One subsystem of iATCC19606 (hzauzqy/Exogenous-Nutrients), a genome-scale metabolic model of an organism or community that the file does not name: 8 reactions and 39 genes.

reaction | equation | compartment | EC | gene rule | PMID
NADH:ubiquinone oxidoreductase | NADH [cytoplasm] + Ubiquinone [cytoplasm] + 4 H+ [cytoplasm] -> 4 External H+ [extracellular] + NAD+ [cytoplasm] + Ubiquinol [cytoplasm] | several | 1.6.5.3, 1.6.5.8, 1.6.5.9 | COBRAProtein416 [PROKKA_00432] and COBRAProtein417 [PROKKA_00433] and COBRAProtein418 [PROKKA_00434] and COBRAProtein419 [PROKKA_00435] and COBRAProtein420 [PROKKA_00436] and COBRAProtein421 [PROKKA_00437] and COBRAProtein422 [PROKKA_00438] and COBRAProtein423 [PROKKA_00439] and COBRAProtein424 [PROKKA_00440] and COBRAProtein425 [PROKKA_00441] and COBRAProtein426 [PROKKA_00442] and COBRAProtein427 [PROKKA_00443] and COBRAProtein428 [PROKKA_00444] and (COBRAProtein429 [PROKKA_02088] or COBRAProtein430 [PROKKA_02802]) | -
H+-transporting two-sector ATPase | Orthophosphate [cytoplasm] + 4 External H+ [extracellular] + ADP [cytoplasm] <-> ATP [cytoplasm] + 3 H+ [cytoplasm] | several | 3.6.3.14 | COBRAProtein659 [PROKKA_00949] and COBRAProtein660 [PROKKA_00950] and COBRAProtein661 [PROKKA_00951] and COBRAProtein662 [PROKKA_00952] and COBRAProtein663 [PROKKA_00953] and COBRAProtein664 [PROKKA_00954] and COBRAProtein665 [PROKKA_00955] and COBRAProtein666 [PROKKA_00956] and COBRAProtein667 [PROKKA_00957] | -
Inorganic diphosphatase | Diphosphate + H2O -> 2 Orthophosphate | cytoplasm | 3.6.1.1 | COBRAProtein780 [PROKKA_00911] | -
NADH dehydrogenase | 2-Demethylmenaquinone + NADH -> Demethylmenaquinol + NAD+ | cytoplasm | 1.6.5.3, 1.6.99.3 | COBRAProtein416 [PROKKA_00432] and COBRAProtein417 [PROKKA_00433] and COBRAProtein418 [PROKKA_00434] and COBRAProtein419 [PROKKA_00435] and COBRAProtein420 [PROKKA_00436] and COBRAProtein421 [PROKKA_00437] and COBRAProtein422 [PROKKA_00438] and COBRAProtein423 [PROKKA_00439] and COBRAProtein424 [PROKKA_00440] and COBRAProtein425 [PROKKA_00441] and COBRAProtein426 [PROKKA_00442] and COBRAProtein427 [PROKKA_00443] and COBRAProtein428 [PROKKA_00444] and (COBRAProtein429 [PROKKA_02088] or COBRAProtein430 [PROKKA_02802]) | -
succinate dehydrogenase | Ubiquinone + FADH2 -> FAD + Ubiquinol | cytoplasm | 1.3.99.1 | COBRAProtein120 [PROKKA_01881] and COBRAProtein121 [PROKKA_01882] and COBRAProtein122 [PROKKA_01883] and COBRAProtein123 [PROKKA_01884] | -
Cytochrome complexes 1.10.3.10 | 0.5 Oxygen [cytoplasm] + Ubiquinol [cytoplasm] + 4 H+ [cytoplasm] -> 4 External H+ [extracellular] + Ubiquinone [cytoplasm] + H2O [cytoplasm] | several | 1.10.3.10 | COBRAProtein720 [PROKKA_02471] and COBRAProtein781 [PROKKA_02472] and COBRAProtein782 [PROKKA_02473] and COBRAProtein783 [PROKKA_02474] and COBRAProtein784 [PROKKA_02475] and COBRAProtein785 [PROKKA_03241] and COBRAProtein786 [PROKKA_03242] | -
Cytochrome complexes 1.10.3.- | 0.5 Oxygen [cytoplasm] + Ubiquinol [cytoplasm] + 2 H+ [cytoplasm] -> 2 External H+ [extracellular] + Ubiquinone [cytoplasm] + H2O [cytoplasm] | several | 1.10.3.- | COBRAProtein720 [PROKKA_02471] and COBRAProtein781 [PROKKA_02472] and COBRAProtein782 [PROKKA_02473] and COBRAProtein783 [PROKKA_02474] and COBRAProtein784 [PROKKA_02475] and ((COBRAProtein787 [PROKKA_02704] and COBRAProtein788 [PROKKA_02705]) or (COBRAProtein785 [PROKKA_03241] and COBRAProtein786 [PROKKA_03242])) | -
polyphosphate kinase | ATP + Diphosphate <-> Triphosphate + ADP | cytoplasm | 2.7.4.1 | COBRAProtein789 [PROKKA_00252] | -

Subsystem: Oxidative phosphorylation